Transport [vm, ce] in Saccharomyces cerevisiae S288C
Subsystem of The Consensus Genome-Scale Metabolic Model of Yeast (hongzhonglu/digital_cell_course), a genome-scale metabolic model of Saccharomyces cerevisiae S288C. It holds 8 reactions.

reaction | equation | compartment | EC | gene rule | PMID
1-phosphatidyl-1D-myo-inositol 3,5-bisphosphate (1-16:0, 2-16:1) transport, vacuolar membrane-cell envelope | 1-phosphatidyl-1D-myo-inositol 3,5-bisphosphate (1-16:0, 2-16:1) [vacuolar membrane] <=> 1-phosphatidyl-1D-myo-inositol 3,5-bisphosphate (1-16:0, 2-16:1) [cell envelope] | several | - | - | -
1-phosphatidyl-1D-myo-inositol 3,5-bisphosphate (1-16:1, 2-16:1) transport, vacuolar membrane-cell envelope | 1-phosphatidyl-1D-myo-inositol 3,5-bisphosphate (1-16:1, 2-16:1) [vacuolar membrane] <=> 1-phosphatidyl-1D-myo-inositol 3,5-bisphosphate (1-16:1, 2-16:1) [cell envelope] | several | - | - | -
1-phosphatidyl-1D-myo-inositol 3,5-bisphosphate (1-18:0, 2-16:1) transport, vacuolar membrane-cell envelope | 1-phosphatidyl-1D-myo-inositol 3,5-bisphosphate (1-18:0, 2-16:1) [vacuolar membrane] <=> 1-phosphatidyl-1D-myo-inositol 3,5-bisphosphate (1-18:0, 2-16:1) [cell envelope] | several | - | - | -
1-phosphatidyl-1D-myo-inositol 3,5-bisphosphate (1-18:1, 2-16:1) transport, vacuolar membrane-cell envelope | 1-phosphatidyl-1D-myo-inositol 3,5-bisphosphate (1-18:1, 2-16:1) [vacuolar membrane] <=> 1-phosphatidyl-1D-myo-inositol 3,5-bisphosphate (1-18:1, 2-16:1) [cell envelope] | several | - | - | -
1-phosphatidyl-1D-myo-inositol 3,5-bisphosphate (1-16:0, 2-18:1) transport, vacuolar membrane-cell envelope | 1-phosphatidyl-1D-myo-inositol 3,5-bisphosphate (1-16:0, 2-18:1) [vacuolar membrane] <=> 1-phosphatidyl-1D-myo-inositol 3,5-bisphosphate (1-16:0, 2-18:1) [cell envelope] | several | - | - | -
1-phosphatidyl-1D-myo-inositol 3,5-bisphosphate (1-16:1, 2-18:1) transport, vacuolar membrane-cell envelope | 1-phosphatidyl-1D-myo-inositol 3,5-bisphosphate (1-16:1, 2-18:1) [vacuolar membrane] <=> 1-phosphatidyl-1D-myo-inositol 3,5-bisphosphate (1-16:1, 2-18:1) [cell envelope] | several | - | - | -
1-phosphatidyl-1D-myo-inositol 3,5-bisphosphate (1-18:0, 2-18:1) transport, vacuolar membrane-cell envelope | 1-phosphatidyl-1D-myo-inositol 3,5-bisphosphate (1-18:0, 2-18:1) [vacuolar membrane] <=> 1-phosphatidyl-1D-myo-inositol 3,5-bisphosphate (1-18:0, 2-18:1) [cell envelope] | several | - | - | -
1-phosphatidyl-1D-myo-inositol 3,5-bisphosphate (1-18:1, 2-18:1) transport, vacuolar membrane-cell envelope | 1-phosphatidyl-1D-myo-inositol 3,5-bisphosphate (1-18:1, 2-18:1) [vacuolar membrane] <=> 1-phosphatidyl-1D-myo-inositol 3,5-bisphosphate (1-18:1, 2-18:1) [cell envelope] | several | - | - | -